# Biosynthesis of cofactors - Klebsiella huaxiensis (part 2 of 2)
KEGG pathway klw01240
Organism: Klebsiella huaxiensis (Prokaryotes > Bacteria > Enterobacteria > Klebsiella)
Genes are placed on KEGG's reference pathway by orthology. The organism may not use every step.

[Pyridoxal phosphate biosynthesis, erythrose-4P => pyridoxal-P (module M00124, complete in this genome)]
4) O-Phospho-4-hydroxy-L-threonine => 2-Amino-3-oxo-4-phosphonooxybutyrate. O-Phospho-4-hydroxy-L-threonine + NAD+ <=> 2-Amino-3-oxo-4-phosphonooxybutyrate + NADH + H+ (R05681, EC 1.1.1.262). Catalysed by 4-hydroxythreonine-4-phosphate dehydrogenase: pdxA (DA718_24040).
5) 2-Amino-3-oxo-4-phosphonooxybutyrate => 3-Amino-2-oxopropyl phosphate. 2-Amino-3-oxo-4-phosphonooxybutyrate <=> 3-Amino-2-oxopropyl phosphate + CO2 (R07406, EC 1.1.1.262). Catalysed by 4-hydroxythreonine-4-phosphate dehydrogenase: pdxA.
6) 3-Amino-2-oxopropyl phosphate => Pyridoxine phosphate. 3-Amino-2-oxopropyl phosphate + 1-Deoxy-D-xylulose 5-phosphate <=> Pyridoxine phosphate + Orthophosphate + 2 H2O (R05838, EC 2.6.99.2). Catalysed by pyridoxine 5-phosphate synthase: DA718_07255.
7) Pyridoxine phosphate => Pyridoxal phosphate. Pyridoxine phosphate + Oxygen <=> Hydrogen peroxide + Pyridoxal phosphate (R00278, EC 1.4.3.5). Catalysed by pyridoxamine 5'-phosphate oxidase: pdxH (DA718_13000).

[De novo pyrimidine biosynthesis, glutamine (+ PRPP) => UMP (module M00051, complete in this genome)]
1) L-Glutamine => Carbamoyl phosphate. 2 ATP + L-Glutamine + HCO3- + H2O <=> 2 ADP + Orthophosphate + L-Glutamate + Carbamoyl phosphate (R00575, EC 6.3.5.5). Catalysed by carbamoyl-phosphate synthase large subunit: carB (DA718_24110); carbamoyl-phosphate synthase small subunit: carA (DA718_24115).
2) Carbamoyl phosphate => N-Carbamoyl-L-aspartate. Carbamoyl phosphate + L-Aspartate <=> Orthophosphate + N-Carbamoyl-L-aspartate (R01397, EC 2.1.3.2). Catalysed by aspartate carbamoyltransferase catalytic subunit: pyrB (DA718_25785); aspartate carbamoyltransferase regulatory subunit: pyrI (DA718_25790).
3) N-Carbamoyl-L-aspartate => (S)-Dihydroorotate. (S)-Dihydroorotate + H2O <=> N-Carbamoyl-L-aspartate (R01993, EC 3.5.2.3). Catalysed by dihydroorotase: DA718_17360, DA718_25865.
4) (S)-Dihydroorotate => Orotate. (S)-Dihydroorotate + Quinone <=> Orotate + Hydroquinone (R01868, EC 1.3.5.2). Catalysed by dihydroorotate dehydrogenase: pyrD (DA718_18380).
5) Orotate + 5-Phospho-alpha-D-ribose 1-diphosphate => Orotidine 5'-phosphate. Orotidine 5'-phosphate + Diphosphate <=> Orotate + 5-Phospho-alpha-D-ribose 1-diphosphate (R01870, EC 2.4.2.10). Catalysed by orotate phosphoribosyltransferase: DA718_00740.
6) Orotidine 5'-phosphate => UMP. Orotidine 5'-phosphate <=> UMP + CO2 (R00965, EC 4.1.1.23). Catalysed by orotidine-5'-phosphate decarboxylase: DA718_16200.

[Pyrimidine ribonucleotide biosynthesis, UMP => UDP/UTP,CDP/CTP (module M00052, complete in this genome)]
1) UMP <=> UDP. ATP + UMP <=> ADP + UDP (R00158, EC 2.7.4.22). Catalysed by uridylate kinase: DA718_23285.
2) UDP <=> UTP. ATP + UDP <=> ADP + UTP (R00156, EC 2.7.4.6). Catalysed by nucleoside-diphosphate kinase: DA718_07500.
3) UTP => CTP. ATP + UTP + Ammonia <=> ADP + Orthophosphate + CTP (R00571, EC 6.3.4.2). Catalysed by CTP synthase: pyrG (DA718_05790). Alternatively: ATP + UTP + L-Glutamine + H2O <=> ADP + Orthophosphate + CTP + L-Glutamate (R00573, EC 6.3.4.2). Catalysed by CTP synthase: pyrG.
4) CTP <=> CDP. ATP + CDP <=> ADP + CTP (R00570, EC 2.7.4.6). Catalysed by nucleoside-diphosphate kinase: DA718_07500.

[NAD biosynthesis, aspartate => quinolinate => NAD (module M00115, complete in this genome)]
1) L-Aspartate => Iminoaspartate. L-Aspartate + Oxygen <=> Iminoaspartate + Hydrogen peroxide (R00481, EC 1.4.3.16). Catalysed by L-aspartate oxidase: DA718_07195.
2) Iminoaspartate => Quinolinate. Quinolinate + 2 H2O + Orthophosphate <=> Iminoaspartate + Glycerone phosphate (R04292, EC 2.5.1.72). Catalysed by quinolinate synthase: nadA (DA718_19520).
3) Quinolinate => Nicotinate D-ribonucleotide. Nicotinate D-ribonucleotide + Diphosphate + CO2 <=> Quinolinate + 5-Phospho-alpha-D-ribose 1-diphosphate (R03348, EC 2.4.2.19). Catalysed by nicotinate-nucleotide pyrophosphorylase (carboxylating): DA718_23695.
4) Nicotinate D-ribonucleotide => Deamino-NAD+. ATP + Nicotinate D-ribonucleotide <=> Diphosphate + Deamino-NAD+ (R03005, EC 2.7.7.18). Catalysed by nicotinate-nucleotide adenylyltransferase: nadD (DA718_20075).
5) Deamino-NAD+ => NAD+. ATP + Deamino-NAD+ + Ammonia <=> AMP + Diphosphate + NAD+ (R00189, EC 6.3.1.5). Catalysed by NAD+ synthase: nadE (DA718_16445).

[Pantothenate biosynthesis, valine/L-aspartate => pantothenate (module M00119, complete in this genome)]
1) L-Valine <=> 3-Methyl-2-oxobutanoic acid. L-Valine + 2-Oxoglutarate <=> 3-Methyl-2-oxobutanoic acid + L-Glutamate (R01214, EC 2.6.1.42). Catalysed by branched-chain amino acid aminotransferase: DA718_28580.
2) 3-Methyl-2-oxobutanoic acid => 2-Dehydropantoate. 5,10-Methylenetetrahydrofolate + 3-Methyl-2-oxobutanoic acid + H2O <=> Tetrahydrofolate + 2-Dehydropantoate (R01226, EC 2.1.2.11). Catalysed by 3-methyl-2-oxobutanoate hydroxymethyltransferase: panB (DA718_15635), panB (DA718_23505).
3) 2-Dehydropantoate => (R)-Pantoate. (R)-Pantoate + NADP+ <=> 2-Dehydropantoate + NADPH + H+ (R02472, EC 1.1.1.169). Catalysed by 2-dehydropantoate 2-reductase: DA718_07280, DA718_10415, DA718_22245.
4) New starting compound: L-Aspartate => beta-Alanine. L-Aspartate <=> beta-Alanine + CO2 (R00489, EC 4.1.1.11). Catalysed by aspartate 1-decarboxylase: panD (DA718_23515).
5) (R)-Pantoate + beta-Alanine => Pantothenate. ATP + (R)-Pantoate + beta-Alanine <=> AMP + Diphosphate + Pantothenate (R02473, EC 6.3.2.1). Catalysed by pantoate--beta-alanine ligase: DA718_23510.

[Coenzyme A biosynthesis, pantothenate => CoA (module M00120, complete in this genome)]
1) Pantothenate => D-4'-Phosphopantothenate. ATP + Pantothenate <=> ADP + D-4'-Phosphopantothenate (R03018, EC 2.7.1.33). Catalysed by type I pantothenate kinase: DA718_27935.
2) D-4'-Phosphopantothenate => (R)-4'-Phosphopantothenoyl-L-cysteine. CTP + D-4'-Phosphopantothenate + L-Cysteine <=> CMP + Diphosphate + (R)-4'-Phosphopantothenoyl-L-cysteine (R04231, EC 6.3.2.5). Catalysed by phosphopantothenoylcysteine decarboxylase / phosphopantothenate---cysteine ligase: coaBC (DA718_00760).
3) (R)-4'-Phosphopantothenoyl-L-cysteine => Pantetheine 4'-phosphate. (R)-4'-Phosphopantothenoyl-L-cysteine <=> Pantetheine 4'-phosphate + CO2 (R03269, EC 4.1.1.36). Catalysed by phosphopantothenoylcysteine decarboxylase / phosphopantothenate---cysteine ligase: coaBC.
4) Pantetheine 4'-phosphate => Dephospho-CoA. ATP + Pantetheine 4'-phosphate <=> Diphosphate + Dephospho-CoA (R03035, EC 2.7.7.3). Catalysed by pantetheine-phosphate adenylyltransferase: DA718_00810.
5) Dephospho-CoA => CoA. ATP + Dephospho-CoA <=> ADP + CoA (R00130, EC 2.7.1.24). Catalysed by dephospho-CoA kinase: DA718_23720.

[Biotin biosynthesis, pimeloyl-ACP/CoA => biotin (module M00123, complete in this genome)]
1) Pimeloyl-[acyl-carrier protein] => 8-Amino-7-oxononanoate. Pimeloyl-[acyl-carrier protein] + L-Alanine <=> 8-Amino-7-oxononanoate + Acyl-carrier protein + CO2 (R10124, EC 2.3.1.47). Catalysed by 8-amino-7-oxononanoate synthase: bioF (DA718_19335).
2) New starting compound: Pimeloyl-CoA => 8-Amino-7-oxononanoate. Pimeloyl-CoA + L-Alanine <=> 8-Amino-7-oxononanoate + CoA + CO2 (R03210, EC 2.3.1.47). Catalysed by 8-amino-7-oxononanoate synthase: bioF.
3) 8-Amino-7-oxononanoate => 7,8-Diaminononanoate. S-Adenosyl-L-methionine + 8-Amino-7-oxononanoate <=> S-Adenosyl-4-methylthio-2-oxobutanoate + 7,8-Diaminononanoate (R03231, EC 2.6.1.62). Catalysed by adenosylmethionine---8-amino-7-oxononanoate aminotransferase: DA718_19345.
4) 7,8-Diaminononanoate => Dethiobiotin. ATP + 7,8-Diaminononanoate + CO2 <=> ADP + Orthophosphate + Dethiobiotin (R03182, EC 6.3.3.3). Catalysed by dethiobiotin synthetase: bioD (DA718_13500), bioD (DA718_19325).
5) Dethiobiotin => Biotin. Dethiobiotin + Sulfur donor + 2 S-Adenosyl-L-methionine + 2 e- + 2 H+ <=> Biotin + 2 L-Methionine + 2 5'-Deoxyadenosine (R01078, EC 2.8.1.6). Catalysed by biotin synthase: DA718_19340.

[Molybdenum cofactor biosynthesis, GTP => molybdenum cofactor (module M00880, complete in this genome)]
1) GTP => (8S)-3',8-Cyclo-7,8-dihydroguanosine 5'-triphosphate. GTP + S-Adenosyl-L-methionine + Reduced acceptor <=> (8S)-3',8-Cyclo-7,8-dihydroguanosine 5'-triphosphate + 5'-Deoxyadenosine + L-Methionine + Acceptor (R09394, EC 4.1.99.22). Catalysed by GTP 3',8-cyclase: moaA (DA718_19270).
2) (8S)-3',8-Cyclo-7,8-dihydroguanosine 5'-triphosphate => Precursor Z. (8S)-3',8-Cyclo-7,8-dihydroguanosine 5'-triphosphate + H2O <=> Precursor Z + Diphosphate (R11372, EC 4.6.1.17). Catalysed by cyclic pyranopterin monophosphate synthase: moaC (DA718_19260).
3) Precursor Z => Molybdopterin. Precursor Z + 2 Thiocarboxy-[sulfur-carrier protein] <=> Molybdopterin + 2 Sulfur-carrier protein (R09395, EC 2.8.1.12). Catalysed by molybdopterin synthase catalytic subunit: moaE (DA718_19250).
4) Molybdopterin => Adenylated molybdopterin. ATP + Molybdopterin <=> Diphosphate + Adenylated molybdopterin (R09726, EC 2.7.7.75). Catalysed by molybdopterin adenylyltransferase: moaB (DA718_19265); molybdopterin adenylyltransferase: DA718_24345.
5) Adenylated molybdopterin => Molybdoenzyme molybdenum cofactor. Adenylated molybdopterin + Molybdate <=> Molybdoenzyme molybdenum cofactor + AMP + H2O (R09735, EC 2.10.1.1). Catalysed by molybdopterin molybdotransferase: moeA (DA718_19000).

[Adenine ribonucleotide biosynthesis, IMP => ADP,ATP (module M00049, complete in this genome)]
1) IMP => N6-(1,2-Dicarboxyethyl)-AMP. GTP + IMP + L-Aspartate <=> GDP + Orthophosphate + N6-(1,2-Dicarboxyethyl)-AMP (R01135, EC 6.3.4.4). Catalysed by adenylosuccinate synthase: DA718_26355.
2) N6-(1,2-Dicarboxyethyl)-AMP => AMP. N6-(1,2-Dicarboxyethyl)-AMP <=> Fumarate + AMP (R01083, EC 4.3.2.2). Catalysed by adenylosuccinate lyase: DA718_16960.
3) AMP => ADP. ATP + AMP <=> 2 ADP (R00127, EC 2.7.4.3). Catalysed by adenylate kinase: DA718_21825.
4) ADP => ATP. ATP + NDP <=> ADP + Nucleoside triphosphate (R00331, EC 2.7.4.6). Catalysed by nucleoside-diphosphate kinase: DA718_07500.

[Lipoic acid biosynthesis, plants and bacteria, octanoyl-ACP => dihydrolipoyl-E2/H (module M00881, complete in this genome)]
1) Octanoyl-[acp] => [Lipoyl-carrier protein E2]-N6-octanoyl-L-lysine. Octanoyl-[acp] + Lipoyl-carrier protein E2 <=> [Lipoyl-carrier protein E2]-N6-octanoyl-L-lysine + Acyl-carrier protein (R12427, EC 2.3.1.181). Catalysed by lipoyl(octanoyl) transferase: lipB (DA718_20120).
2) [Lipoyl-carrier protein E2]-N6-octanoyl-L-lysine => Enzyme N6-(dihydrolipoyl)lysine. [Lipoyl-carrier protein E2]-N6-octanoyl-L-lysine + [Fe-S] cluster scaffold protein carrying a [4Fe-4S]2+ cluster + 2 S-Adenosyl-L-methionine + 2 Reduced [2Fe-2S] ferredoxin + 8 H+ <=> Enzyme N6-(dihydrolipoyl)lysine + [Fe-S] cluster scaffold protein + 2 Hydrogen sulfide + 4 Fe2+ + 2 L-Methionine + 2 5'-Deoxyadenosine + 2 Oxidized [2Fe-2S] ferredoxin (R12423, EC 2.8.1.8). Catalysed by lipoyl synthase: lipA (DA718_20130).
3) From the substrate of step 1: Octanoyl-[acp] => [Glycine cleavage system H]-N6-octanoyl-L-lysine. Octanoyl-[acp] + Glycine cleavage system H <=> [Glycine cleavage system H]-N6-octanoyl-L-lysine + Acyl-carrier protein (R12428, EC 2.3.1.181). Catalysed by lipoyl(octanoyl) transferase: lipB.
4) [Glycine cleavage system H]-N6-octanoyl-L-lysine => Dihydrolipoylprotein. [Glycine cleavage system H]-N6-octanoyl-L-lysine + [Fe-S] cluster scaffold protein carrying a [4Fe-4S]2+ cluster + 2 S-Adenosyl-L-methionine + 2 Reduced [2Fe-2S] ferredoxin + 8 H+ <=> Dihydrolipoylprotein + [Fe-S] cluster scaffold protein + 2 Hydrogen sulfide + 4 Fe2+ + 2 L-Methionine + 2 5'-Deoxyadenosine + 2 Oxidized [2Fe-2S] ferredoxin (R12424, EC 2.8.1.8). Catalysed by lipoyl synthase: lipA.

[Glutathione biosynthesis, glutamate => glutathione (module M00118, complete in this genome)]
1) L-Glutamate => gamma-L-Glutamyl-L-cysteine. ATP + L-Glutamate + L-Cysteine <=> ADP + Orthophosphate + gamma-L-Glutamyl-L-cysteine (R00894, EC 6.3.2.2). Catalysed by glutamate---cysteine ligase: gshA (DA718_06545).
2) gamma-L-Glutamyl-L-cysteine => Glutathione. ATP + gamma-L-Glutamyl-L-cysteine + Glycine <=> ADP + Orthophosphate + Glutathione (R00497, EC 6.3.2.3). Catalysed by glutathione synthase: DA718_04450.

[Cobalamin biosynthesis, anaerobic, uroporphyrinogen III => sirohydrochlorin => cobyrinate a,c-diamide (module M00924, partly present)]
1) Uroporphyrinogen III => Precorrin 2. Reaction R03194 (cobA, DA718_28340), as in step 6 of module M00846.
2) Precorrin 2 => Sirohydrochlorin. Reaction R03947 (cobA), as in step 7 of module M00846.
3) Sirohydrochlorin => Cobalt-sirohydrochlorin. Sirohydrochlorin + Cobalt ion <=> Cobalt-sirohydrochlorin + 2 H+ (R05807, EC 4.99.1.3). Catalysed by sirohydrochlorin cobaltochelatase: DA718_05540.
4) Cobalt-sirohydrochlorin => Cobalt-factor III. Cobalt-sirohydrochlorin + S-Adenosyl-L-methionine <=> Cobalt-factor III + S-Adenosyl-L-homocysteine (R05808, EC 2.1.1.151). Catalysed by precorrin-2/cobalt-factor-2 C20-methyltransferase: DA718_05545.
5) Cobalt-factor III => Cobalt-precorrin 4. S-Adenosyl-L-methionine + Cobalt-factor III + Reduced acceptor <=> S-Adenosyl-L-homocysteine + Cobalt-precorrin 4 + Acceptor (R11580, EC 2.1.1.272). Catalysed by precorrin-3B C17-methyltransferase / cobalt-factor III methyltransferase: DA718_05530.
6) Cobalt-precorrin 4 => Cobalt-precorrin 5A. Cobalt-precorrin 4 + S-Adenosyl-L-methionine <=> Cobalt-precorrin 5A + S-Adenosyl-L-homocysteine (R05810, EC 2.1.1.271). Catalysed by precorrin-4/cobalt-precorrin-4 C11-methyltransferase: DA718_05520.
7) Cobalt-precorrin 5A => Cobalt-precorrin 5B. Cobalt-precorrin 5A + H2O <=> Cobalt-precorrin 5B + Acetaldehyde (R07772, EC 3.7.1.12). Catalysed by cobalt-precorrin 5A hydrolase: cbiG (DA718_05525).
8) Cobalt-precorrin 5B => Cobalt-precorrin 6. Cobalt-precorrin 5B + S-Adenosyl-L-methionine <=> Cobalt-precorrin 6 + S-Adenosyl-L-homocysteine (R07773, EC 2.1.1.195). Catalysed by cobalt-precorrin-5B (C1)-methyltransferase: DA718_05505.
9) Cobalt-precorrin 6 => Cobalt-dihydro-precorrin 6. Cobalt-precorrin 6 + NADH + H+ <=> Cobalt-dihydro-precorrin 6 + NAD+ (R05812, EC 1.3.1.106). Catalysed by precorrin-6A/cobalt-precorrin-6A reductase: DA718_05535.
10) Cobalt-dihydro-precorrin 6 => Cobalt-precorrin 7. Cobalt-dihydro-precorrin 6 + S-Adenosyl-L-methionine <=> Cobalt-precorrin 7 + S-Adenosyl-L-homocysteine + CO2 (R07774, EC 2.1.1.196). Catalysed by cobalt-precorrin-6B (C15)-methyltransferase: DA718_05515.
11) Cobalt-precorrin 7 => Cobalt-precorrin 8. Cobalt-precorrin 7 + S-Adenosyl-L-methionine <=> Cobalt-precorrin 8 + S-Adenosyl-L-homocysteine (R07775, EC 2.1.1.289). Catalysed by cobalt-precorrin-7 (C5)-methyltransferase: DA718_05510.
12) Cobalt-precorrin 8 <=> Cobyrinate (R05814, EC 5.4.99.60). Catalysed by precorrin-8X/cobalt-precorrin-8 methylmutase: DA718_05500.
13) Cobyrinate => Cob(II)yrinate a,c diamide. Cobyrinate + 2 L-Glutamine + 2 ATP + 2 H2O <=> Cob(II)yrinate a,c diamide + 2 L-Glutamate + 2 ADP + 2 Orthophosphate (R05815, EC 6.3.5.11). Catalysed by cobyrinic acid a,c-diamide synthase: DA718_05490.

[Cobalamin biosynthesis, aerobic, uroporphyrinogen III => precorrin 2 => cobyrinate a,c-diamide (module M00925, partly present)]
1) Uroporphyrinogen III => Precorrin 2. Reaction R03194 (cobA, DA718_28340), as in step 6 of module M00846.
2) Precorrin 2 => Precorrin 3A. S-Adenosyl-L-methionine + Precorrin 2 <=> S-Adenosyl-L-homocysteine + Precorrin 3A + H+ (R03948, EC 2.1.1.130). Catalysed by precorrin-2/cobalt-factor-2 C20-methyltransferase: DA718_05545.
3) Precorrin 3A => Precorrin 3B. Reaction R05217. No gene is listed for this step.
4) Precorrin 3B => Precorrin 4. S-Adenosyl-L-methionine + Precorrin 3B <=> S-Adenosyl-L-homocysteine + Precorrin 4 (R05180, EC 2.1.1.131). Catalysed by precorrin-3B C17-methyltransferase / cobalt-factor III methyltransferase: DA718_05530.
5) Precorrin 4 => Precorrin 5. S-Adenosyl-L-methionine + Precorrin 4 <=> S-Adenosyl-L-homocysteine + Precorrin 5 (R05181, EC 2.1.1.133). Catalysed by precorrin-4/cobalt-precorrin-4 C11-methyltransferase: DA718_05520.
6) Precorrin 5 => Precorrin 6X. Reaction R05219. No gene is listed for this step.
7) Precorrin 6X => Precorrin 6Y. Precorrin 6Y + NADP+ <=> Precorrin 6X + NADPH + H+ (R05150, EC 1.3.1.54). Catalysed by precorrin-6A/cobalt-precorrin-6A reductase: DA718_05535.
8) Precorrin 6Y => Precorrin 8X. Reaction R05149. No gene is listed for this step.
9) Precorrin 8X <=> Hydrogenobyrinate (R05177, EC 5.4.99.61). Catalysed by precorrin-8X/cobalt-precorrin-8 methylmutase: DA718_05500.
10) Hydrogenobyrinate => Hydrogenobyrinate a,c diamide. Hydrogenobyrinate + 2 L-Glutamine + 2 ATP + 2 H2O <=> Hydrogenobyrinate a,c diamide + 2 Orthophosphate + 2 L-Glutamate + 2 ADP (R05224, EC 6.3.5.9). Catalysed by cobyrinic acid a,c-diamide synthase: DA718_05490.
11) Hydrogenobyrinate a,c diamide => Cob(II)yrinate a,c diamide. Reaction R05227. No gene is listed for this step.

[C1-unit interconversion, prokaryotes (module M00140, partly present)]
1) Tetrahydrofolate => 5,10-Methylenetetrahydrofolate. 5,10-Methylenetetrahydrofolate + Glycine + H2O <=> Tetrahydrofolate + L-Serine (R00945, EC 2.1.2.1). Catalysed by glycine hydroxymethyltransferase: DA718_07345.
2) 5,10-Methylenetetrahydrofolate <=> 5,10-Methenyltetrahydrofolate. 5,10-Methylenetetrahydrofolate + NADP+ <=> 5,10-Methenyltetrahydrofolate + NADPH (R01220, EC 1.5.1.5). Catalysed by methylenetetrahydrofolate dehydrogenase (NADP+) / methenyltetrahydrofolate cyclohydrolase: folD (DA718_21165).
3) 5,10-Methenyltetrahydrofolate <=> 10-Formyltetrahydrofolate. 5,10-Methenyltetrahydrofolate + H2O <=> 10-Formyltetrahydrofolate + H+ (R01655, EC 3.5.4.9). Catalysed by methylenetetrahydrofolate dehydrogenase (NADP+) / methenyltetrahydrofolate cyclohydrolase: folD.
4) 10-Formyltetrahydrofolate => Tetrahydrofolate. Reaction R00943. No gene is listed for this step.

[Further reactions]
* Coproporphyrin III => Fe-coproporphyrin III. Fe-coproporphyrin III + 2 H+ <=> Coproporphyrin III + Fe2+ (R11329, EC 4.99.1.9). Catalysed by protoporphyrin/coproporphyrin ferrochelatase: DA718_21820.
* D-Fructose 6-phosphate => D-Mannose 6-phosphate. D-Mannose 6-phosphate <=> D-Fructose 6-phosphate (R00772, EC 5.3.1.8). Catalysed by mannose-6-phosphate isomerase: DA718_10165, DA718_13160.
* D-Glucose 1-phosphate => UDP-glucose. UTP + D-Glucose 1-phosphate <=> Diphosphate + UDP-glucose (R00289, EC 2.7.7.9). Catalysed by UTP--glucose-1-phosphate uridylyltransferase: galF (DA718_09715), galU (DA718_11735).
* UDP-glucose => UDP-glucuronate. UDP-glucose + H2O + 2 NAD+ <=> UDP-glucuronate + 2 NADH + 2 H+ (R00286, EC 1.1.1.22). Catalysed by UDPglucose 6-dehydrogenase: DA718_09810.
* L-Gulonate => L-Gulono-1,4-lactone. L-Gulono-1,4-lactone + H2O <=> L-Gulonate (R02933, EC 3.1.1.17). Catalysed by gluconolactonase: DA718_00745, DA718_01055.
* Thiamin monophosphate => Thiamine. Thiamin monophosphate + H2O <=> Thiamine + Orthophosphate (R02135, EC 3.1.3.1). Catalysed by alkaline phosphatase: DA718_22490.
* 8-Amino-7-(carboxyamino)nonanoate => Dethiobiotin. 8-Amino-7-(carboxyamino)nonanoate + ATP <=> Dethiobiotin + ADP + Orthophosphate (R12934, EC 6.3.3.3). Catalysed by dethiobiotin synthetase: bioD.
* Chorismate => 4-Amino-4-deoxychorismate. Chorismate + L-Glutamine <=> 4-Amino-4-deoxychorismate + L-Glutamate (R01716, EC 2.6.1.85). Catalysed by para-aminobenzoate synthetase component II: pabA (DA718_02365); para-aminobenzoate synthetase component I: pabB (DA718_11250).
* 4-Amino-4-deoxychorismate => 4-Aminobenzoate. 4-Amino-4-deoxychorismate <=> 4-Aminobenzoate + Pyruvate (R05553, EC 4.1.3.38). Catalysed by 4-amino-4-deoxychorismate lyase: DA718_17205.
* Phylloquinone => Phylloquinol. Phylloquinone + NADH + H+ <=> Phylloquinol + NAD+ (R03816, EC 1.6.5.2). Catalysed by NAD(P)H dehydrogenase (quinone): DA718_24965, DA718_27090; NAD(P)H dehydrogenase (quinone): wrbA (DA718_17595); NAD(P)H dehydrogenase (quinone): DA718_26165.
* Heme => Heme O. Heme + H2O + trans,trans-Farnesyl diphosphate <=> Heme O + Diphosphate (R07411, EC 2.5.1.141). Catalysed by heme o synthase: cyoE (DA718_22180).
* GTP => 7,8-Dihydroneopterin 3'-triphosphate. GTP + H2O <=> 7,8-Dihydroneopterin 3'-triphosphate + Formate (R00424, EC 3.5.4.16). Catalysed by GTP cyclohydrolase IA: folE.
* 7,8-Dihydroneopterin 3'-triphosphate => 6-Pyruvoyltetrahydropterin. 7,8-Dihydroneopterin 3'-triphosphate <=> 6-Pyruvoyltetrahydropterin + Triphosphate (R04286, EC 4.2.3.12). Catalysed by 6-pyruvoyltetrahydropterin/6-carboxytetrahydropterin synthase: queD (DA718_05860).
* 4-Methyl-5-(2-phosphooxyethyl)thiazole + 4-Amino-5-hydroxymethyl-2-methylpyrimidine diphosphate => Thiamin monophosphate. 4-Amino-5-hydroxymethyl-2-methylpyrimidine diphosphate + 4-Methyl-5-(2-phosphooxyethyl)thiazole <=> Diphosphate + Thiamin monophosphate (R03223, EC 2.5.1.3). Catalysed by thiamine-phosphate pyrophosphorylase: DA718_27825.
* Menaquinone => Menaquinol. Menaquinone + H+ + NADH <=> Menaquinol + NAD+ (R02964, EC 1.6.5.2). Catalysed by NAD(P)H dehydrogenase (quinone): DA718_24965, DA718_27090; NAD(P)H dehydrogenase (quinone): wrbA; NAD(P)H dehydrogenase (quinone): DA718_26165.
* NAD+ => NADP+. ATP + NAD+ <=> ADP + NADP+ (R00104, EC 2.7.1.23). Catalysed by NAD+ kinase: nadK (DA718_07000).
* 6-Hydroxymethyl-7,8-dihydropterin diphosphate => N-[(7,8-Dihydropterin-6-yl)methyl]-4-(beta-D-ribofuranosyl)aniline 5'-phosphate. 6-Hydroxymethyl-7,8-dihydropterin diphosphate + 4-(beta-D-Ribofuranosyl)aniline 5'-phosphate <=> N-[(7,8-Dihydropterin-6-yl)methyl]-4-(beta-D-ribofuranosyl)aniline 5'-phosphate + Diphosphate (R10339, EC 2.5.1.105). Catalysed by 7,8-dihydropterin-6-yl-methyl-4-(beta-D-ribofuranosyl)aminobenzene 5'-phosphate synthase: DA718_15055.
* Dihydrofolate <=> Folate. Dihydrofolate + NAD+ <=> Folate + NADH + H+ (R02235, EC 1.5.1.3). Catalysed by dihydrofolate reductase: DA718_24060.
* Folate => Tetrahydrofolate. Tetrahydrofolate + 2 NAD+ <=> Folate + 2 NADH + 2 H+ (R00937, EC 1.5.1.3). Catalysed by dihydrofolate reductase: DA718_24060.
* Tetrahydrofolate <=> THF-L-glutamate. ATP + Tetrahydrofolate + L-Glutamate <=> ADP + Orthophosphate + THF-L-glutamate (R00942, EC 6.3.2.17). Catalysed by dihydrofolate synthase / folylpolyglutamate synthase: folC.
* Folate => Tetrahydrofolate. Tetrahydrofolate + 2 NADP+ <=> Folate + 2 NADPH + 2 H+ (R00940, EC 1.5.1.3). Catalysed by dihydrofolate reductase: DA718_24060.
* Dihydrofolate <=> Folate. Dihydrofolate + NADP+ <=> Folate + NADPH + H+ (R02236, EC 1.5.1.3). Catalysed by dihydrofolate reductase: DA718_24060.
* UDP-glucuronate <=> UDP-D-galacturonate (R01385, EC 5.1.3.6). Catalysed by UDP-glucuronate 4-epimerase: DA718_09815.
* Thiamine => 5-(2-Hydroxyethyl)-4-methylthiazole + 4-Amino-5-hydroxymethyl-2-methylpyrimidine. Thiamine + H2O <=> 4-Amino-5-hydroxymethyl-2-methylpyrimidine + 5-(2-Hydroxyethyl)-4-methylthiazole + H+ (R02133, EC 3.5.99.2). Catalysed by thiaminase (transcriptional activator TenA): DA718_14290.
* 4-Amino-5-hydroxymethyl-2-methylpyrimidine => 4-Amino-2-methyl-5-(phosphooxymethyl)pyrimidine. ATP + 4-Amino-5-hydroxymethyl-2-methylpyrimidine <=> ADP + 4-Amino-2-methyl-5-(phosphooxymethyl)pyrimidine (R03471, EC 2.7.1.49). Catalysed by hydroxymethylpyrimidine/phosphomethylpyrimidine kinase: thiD.
* 5-(2-Hydroxyethyl)-4-methylthiazole => 4-Methyl-5-(2-phosphooxyethyl)thiazole. ATP + 5-(2-Hydroxyethyl)-4-methylthiazole <=> ADP + 4-Methyl-5-(2-phosphooxyethyl)thiazole (R04448, EC 2.7.1.50). Catalysed by hydroxyethylthiazole kinase: DA718_09335.
* Enzyme N6-(dihydrolipoyl)lysine <=> Enzyme N6-(lipoyl)lysine. Enzyme N6-(dihydrolipoyl)lysine + NAD+ <=> Enzyme N6-(lipoyl)lysine + NADH + H+ (R07618, EC 1.8.1.4). Catalysed by dihydrolipoyl dehydrogenase: lpdA (DA718_23645).
* Pyridoxal <=> Pyridoxal phosphate. ATP + Pyridoxal <=> ADP + Pyridoxal phosphate (R00174, EC 2.7.1.35). Catalysed by pyridoxine kinase: DA718_07905, pdxY (DA718_13010).
* L-Methionine => S-Adenosyl-L-methionine. Orthophosphate + Diphosphate + S-Adenosyl-L-methionine <=> ATP + L-Methionine + H2O (R00177, EC 2.5.1.6). Catalysed by S-adenosylmethionine synthetase: metK (DA718_04475).
* Nicotinamide => Nicotinate. Nicotinamide + H2O <=> Nicotinate + Ammonia (R01268, EC 3.5.1.19). Catalysed by nicotinamidase/pyrazinamidase: pncA (DA718_16615).
* Nicotinate => Nicotinate D-ribonucleotide. Nicotinate D-ribonucleotide + Diphosphate + ADP + Orthophosphate <=> Nicotinate + 5-Phospho-alpha-D-ribose 1-diphosphate + ATP + H2O + H+ (R01724, EC 6.3.4.21). Catalysed by nicotinate phosphoribosyltransferase: pncB (DA718_18405).
* Cob(I)alamin => Cobamide coenzyme. ATP + Cob(I)alamin <=> Triphosphate + Cobamide coenzyme (R01492, EC 2.5.1.154, 2.5.1.17). Catalysed by cob(I)alamin adenosyltransferase: DA718_03850; ethanolamine utilization cobalamin adenosyltransferase: eutT (DA718_07755); cob(I)alamin adenosyltransferase: cobO.
* Pyridoxine <=> Pyridoxine phosphate. ATP + Pyridoxine <=> ADP + Pyridoxine phosphate (R01909, EC 2.7.1.35). Catalysed by pyridoxine kinase: DA718_07905, pdxY.
* L-Cysteine => [Enzyme]-S-sulfanylcysteine. [Enzyme]-cysteine + L-Cysteine <=> [Enzyme]-S-sulfanylcysteine + L-Alanine (R07460, EC 2.8.1.7). Catalysed by cysteine desulfurase: DA718_07430.
* Octanoic acid => [Lipoyl-carrier protein E2]-N6-octanoyl-L-lysine. ATP + Octanoic acid + Lipoyl-carrier protein E2 <=> [Lipoyl-carrier protein E2]-N6-octanoyl-L-lysine + AMP + Diphosphate (R12429, EC 6.3.1.20). Catalysed by lipoate---protein ligase: lplA (DA718_24475).
* 7,8-Dihydrobiopterin => Tetrahydrobiopterin. Tetrahydrobiopterin + NADP+ <=> 7,8-Dihydrobiopterin + NADPH + H+ (R11765, EC 1.5.1.3). Catalysed by dihydrofolate reductase: DA718_24060.
* THF-polyglutamate <=> THF-polyglutamate. ATP + THF-polyglutamate(n) + L-Glutamate <=> ADP + Orthophosphate + THF-polyglutamate(n+1) (R04241, EC 6.3.2.17). Catalysed by dihydrofolate synthase / folylpolyglutamate synthase: folC.

[Other genes on the map]
* DA718_03380: SCP2 domain-containing protein [K24843]

[Modules complete in this genome]
* Riboflavin biosynthesis, plants and bacteria, GTP => riboflavin/FMN/FAD (M00125)
* Tetrahydrofolate biosynthesis, GTP => THF (M00126)
* Thiamine biosynthesis, prokaryotes, AIR (+ DXP/tyrosine) => TMP/TPP (M00127)
* Adenine ribonucleotide biosynthesis, IMP => ADP,ATP (M00049)
* De novo pyrimidine biosynthesis, glutamine (+ PRPP) => UMP (M00051)
* Pyrimidine ribonucleotide biosynthesis, UMP => UDP/UTP,CDP/CTP (M00052)
* NAD biosynthesis, aspartate => quinolinate => NAD (M00115)
* Menaquinone biosynthesis, chorismate (+ polyprenyl-PP) => menaquinol (M00116)
* Ubiquinone biosynthesis, prokaryotes, chorismate (+ polyprenyl-PP) => ubiquinol (M00117)
* Glutathione biosynthesis, glutamate => glutathione (M00118)
* Pantothenate biosynthesis, valine/L-aspartate => pantothenate (M00119)
* Coenzyme A biosynthesis, pantothenate => CoA (M00120)
* Heme biosynthesis, plants and bacteria, glutamate => heme (M00121)
* Cobalamin biosynthesis, cobyrinate a,c-diamide => cobalamin (M00122)
* Biotin biosynthesis, pimeloyl-ACP/CoA => biotin (M00123)
* Pyridoxal phosphate biosynthesis, erythrose-4P => pyridoxal-P (M00124)
* Pimeloyl-ACP biosynthesis, BioC-BioH pathway, malonyl-ACP => pimeloyl-ACP (M00572)
* Siroheme biosynthesis, glutamyl-tRNA => siroheme (M00846)
* Lipoic acid biosynthesis, plants and bacteria, octanoyl-ACP => dihydrolipoyl-E2/H (M00881)
* Molybdenum cofactor biosynthesis, GTP => molybdenum cofactor (M00880)
* Ubiquinone biosynthesis, O2-independent, prokaryotes, chorismate (+ polyprenyl-PP) => ubiquinol (M00989)
